One subsystem of Model Exported from COBRA Toolbox (emilpaulitz/PCM), a genome-scale metabolic model of Arabidopsis thaliana: 3 reactions and 3 genes.

1. beta-carotene 9-cis-all-trans isomerase, EC 5.2.1.14
   beta-Carotene <=> 9-cis-beta-Carotene  (chloroplast)
   Genes: D27 [At1g03055]

2. 9-cis-beta-carotene:O2 oxidoreductase (9',10'-cleaving), EC 1.13.11.68
   O2, oxygen + 9-cis-beta-Carotene <=> 9-cis-10'-Apo-beta-carotenal + beta-Ionone  (chloroplast)
   Genes: CCD7 [At2g44990]

3. 9-cis-10'-apo-beta-carotenal:O2 oxidoreductase (14,15-cleaving, carlactone-forming), EC 1.13.11.69
   2 O2, oxygen + 9-cis-10'-Apo-beta-carotenal <=> Carlactone + (2E,4E,6E)-7-Hydroxy-4-methylhepta-2,4,6-trienal  (chloroplast)
   Genes: CCD8 [At4g32810]

Subsystem: MetaCyc:5-deoxystrigol biosynthesis